De Novo Triacylglycerol Biosynthesis TG(22:0/i-13:0/20:0) (SMP0036517, PW037419)

Organism: Homo sapiens
Category: Metabolic

Summary
A triglyceride (TG, triacylglycerol, TAG, or triacylglyceride) is an ester derived from glycerol and three fatty acids. Triglycerides are the main constituents of body fat in humans and other animals, as well as vegetable fat. They are also present in the blood to enable the bidirectional transference of adipose fat and blood glucose from the liver, and are a major component of human skin oils. (Wikipedia) De novo biosynthesis of triglycerides is also known as the phosphatidic acid pathway, and it is mainly associated with the liver and adipose tissue. All membrane-localized enzymes are coloured dark green in the image. First, dihydroxyacetone phosphate (or glycerone phosphate) from glycolysis is used by the cytosolic enzyme glycerol-3-phosphate dehydrogenase [NAD(+)] to synthesize sn-glycerol 3-phosphate. Second, the mitochondrial outer membrane enzyme glycerol-3-phosphate acyltransferase esterifies an acyl-group to the sn-1 position of sn-glycerol 3-phosphate to form 1-acyl-sn-glycerol 3-phosphate (lysophosphatidic acid or LPA). The next three steps are localized to the endoplasmic reticulum membrane. The enzyme 1-acyl-sn-glycerol-3-phosphate acyltransferase converts LPA into phosphatidic acid (1,2-diacyl-sn-glycerol 3-phosphate) by esterifying an acyl-group to the sn-2 position of the glycerol backbone. Next, magnesium-dependent phosphatidate phosphatase catalyzes the conversion of phosphatidic acid into diacylglycerol. Last, the enzyme diacylglycerol O-acyltransferase synthesizes triacylglycerol from diacylglycerol and a fatty acyl-CoA.

Reactions
1. NADH + Dihydroxyacetone phosphate + Hydrogen Ion => NAD + Glycerol 3-phosphate; catalysed by Glycerol-3-phosphate dehydrogenase [NAD(+)], cytoplasmic (GPD1)
2. Docosanoyl-CoA + Glycerol 3-phosphate => Coenzyme A + LPA(22:0/0:0); catalysed by Glycerol-3-phosphate acyltransferase 1, mitochondrial (GPAM)
3. Isotridecanoyl-CoA + LPA(22:0/0:0) => Coenzyme A + PA(22:0/i-13:0); catalysed by 1-acyl-sn-glycerol-3-phosphate acyltransferase alpha (AGPAT1)
4. Water + PA(22:0/i-13:0) => DG(22:0/i-13:0/0:0) + Phosphate; catalysed by Phosphatidate phosphatase LPIN1 (LPIN1)
5. Eicosanoyl-CoA + DG(22:0/i-13:0/0:0) => Coenzyme A + TG(22:0/i-13:0/20:0); catalysed by Diacylglycerol O-acyltransferase 1 (DGAT1)

Linked pathways
Glycolysis via Dihydroxyacetone phosphate

Proteins
Glycerol-3-phosphate acyltransferase 1, mitochondrial (GPAM, Q9HCL2); Glycerol-3-phosphate dehydrogenase [NAD(+)], cytoplasmic (GPD1, P21695); 1-acyl-sn-glycerol-3-phosphate acyltransferase alpha (AGPAT1, Q99943); Diacylglycerol O-acyltransferase 1 (DGAT1, O75907); Phosphatidate phosphatase LPIN1 (LPIN1, Q14693)

Metabolites
Coenzyme A; DG(22:0/i-13:0/0:0); Dihydroxyacetone phosphate; Docosanoyl-CoA; Eicosanoyl-CoA; Glycerol 3-phosphate; Hydrogen Ion; Isotridecanoyl-CoA; LPA(22:0/0:0); NAD; NADH; PA(22:0/i-13:0); Phosphate; TG(22:0/i-13:0/20:0); Water

References
PMID 18238778, PMID 21873652, PMID 16214399, PMID 8944226, PMID 24549054, PMID 7772607, PMID 14702039, PMID 17974005